# De Novo Triacylglycerol Biosynthesis TG(24:0/18:0/22:5(4Z,7Z,10Z,13Z,16Z)) (SMP0020149, PW021024)

Organism: Homo sapiens
Category: Metabolite Pathway / Metabolic

## Summary
A triglyceride (TG, triacylglycerol, TAG, or triacylglyceride) is an ester derived from glycerol and three fatty acids. Triglycerides are the main constituents of body fat in humans and other animals, as well as vegetable fat. They are also present in the blood to enable the bidirectional transference of adipose fat and blood glucose from the liver, and are a major component of human skin oils. (Wikipedia) De novo biosynthesis of triglycerides is also known as the phosphatidic acid pathway, and it is mainly associated with the liver and adipose tissue. All membrane-localized enzymes are coloured dark green in the image. First, dihydroxyacetone phosphate (or glycerone phosphate) from glycolysis is used by the cytosolic enzyme glycerol-3-phosphate dehydrogenase [NAD(+)] to synthesize sn-glycerol 3-phosphate. Second, the mitochondrial outer membrane enzyme glycerol-3-phosphate acyltransferase esterifies an acyl-group to the sn-1 position of sn-glycerol 3-phosphate to form 1-acyl-sn-glycerol 3-phosphate (lysophosphatidic acid or LPA). The next three steps are localized to the endoplasmic reticulum membrane. The enzyme 1-acyl-sn-glycerol-3-phosphate acyltransferase converts LPA into phosphatidic acid (1,2-diacyl-sn-glycerol 3-phosphate) by esterifying an acyl-group to the sn-2 position of the glycerol backbone. Next, magnesium-dependent phosphatidate phosphatase catalyzes the conversion of phosphatidic acid into diacylglycerol. Last, the enzyme diacylglycerol O-acyltransferase synthesizes triacylglycerol from diacylglycerol and a fatty acyl-CoA.

## Steps
1. NADH + Dihydroxyacetone phosphate + Hydrogen Ion => NAD + Glycerol 3-phosphate; catalyst: Glycerol-3-phosphate dehydrogenase [NAD(+)], cytoplasmic (GPD1)
2. Tetracosanoyl-CoA + Glycerol 3-phosphate => Coenzyme A + LPA(24:0/0:0); catalyst: Glycerol-3-phosphate acyltransferase 1, mitochondrial (GPAM)
3. Stearoyl-CoA + LPA(24:0/0:0) => Coenzyme A + PA(24:0/18:0); catalyst: 1-acyl-sn-glycerol-3-phosphate acyltransferase alpha (AGPAT1)
4. Water + PA(24:0/18:0) => DG(24:0/18:0/0:0) + Phosphate; catalyst: Phosphatidate phosphatase LPIN1 (LPIN1)
5. Osbondoyl-CoA + DG(24:0/18:0/0:0) => Coenzyme A + TG(24:0/18:0/22:5(4Z,7Z,10Z,13Z,16Z)); catalyst: Diacylglycerol O-acyltransferase 1 (DGAT1)

## Linked pathways
Glycolysis via Dihydroxyacetone phosphate

## Proteins
Glycerol-3-phosphate acyltransferase 1, mitochondrial (GPAM, Q9HCL2); Glycerol-3-phosphate dehydrogenase [NAD(+)], cytoplasmic (GPD1, P21695); 1-acyl-sn-glycerol-3-phosphate acyltransferase alpha (AGPAT1, Q99943); Diacylglycerol O-acyltransferase 1 (DGAT1, O75907); Phosphatidate phosphatase LPIN1 (LPIN1, Q14693)

## Metabolites
Coenzyme A; DG(24:0/18:0/0:0); Dihydroxyacetone phosphate; Glycerol 3-phosphate; Hydrogen Ion; LPA(24:0/0:0); NAD; NADH; Osbondoyl-CoA; PA(24:0/18:0); Phosphate; Stearoyl-CoA; TG(24:0/18:0/22:5(4Z,7Z,10Z,13Z,16Z)); Tetracosanoyl-CoA; Water

## References
PMID 18238778, PMID 21873652, PMID 16214399, PMID 8944226, PMID 24549054, PMID 7772607, PMID 14702039, PMID 17974005